A KEGG organism pathway
Organism: Aotus nancymaae (Ma's night monkey) (Eukaryotes > Animals > Mammals > Primates)
Projected from a reference pathway through KEGG orthologs, so not all of it need apply to this organism.

[Reaction sequence 1]
(1) beta-D-Glucose 6-phosphate => D-Glucono-1,5-lactone 6-phosphate. beta-D-Glucose 6-phosphate + NADP+ <=> D-Glucono-1,5-lactone 6-phosphate + NADPH + H+ (R02736, EC 1.1.1.363, 1.1.1.49). Catalysed by glucose-6-phosphate 1-dehydrogenase: G6PD (105727269); hexose-6-phosphate dehydrogenase: H6PD (105731794). Alternatively: beta-D-Glucose 6-phosphate + NAD+ <=> D-Glucono-1,5-lactone 6-phosphate + NADH + H+ (R10907, EC 1.1.1.363). Catalysed by glucose-6-phosphate 1-dehydrogenase: G6PD.
(2) D-Glucono-1,5-lactone 6-phosphate => 6-Phospho-D-gluconate. D-Glucono-1,5-lactone 6-phosphate + H2O <=> 6-Phospho-D-gluconate (R02035, EC 3.1.1.31). Catalysed by 6-phosphogluconolactonase: PGLS (105710965); hexose-6-phosphate dehydrogenase: H6PD.
(3) 6-Phospho-D-gluconate => D-Ribulose 5-phosphate. 6-Phospho-D-gluconate + NADP+ <=> D-Ribulose 5-phosphate + CO2 + NADPH + H+ (R01528, EC 1.1.1.44). Catalysed by 6-phosphogluconate dehydrogenase: 105720223, PGD (105731739). Alternatively: 6-Phospho-D-gluconate + NAD+ <=> D-Ribulose 5-phosphate + CO2 + NADH + H+ (R10221, EC 1.1.1.343). Catalysed by 6-phosphogluconate dehydrogenase: 105720223, PGD.
(4) D-Ribulose 5-phosphate <=> D-Xylulose 5-phosphate (R01529, EC 5.1.3.1). Catalysed by ribulose-phosphate 3-epimerase: RPE (105712792).
(5) From the product of step 3: D-Ribulose 5-phosphate <=> D-Ribose 5-phosphate. D-Ribose 5-phosphate <=> D-Ribulose 5-phosphate (R01056, EC 5.3.1.6). Catalysed by ribose 5-phosphate isomerase A: RPIA (105731268).
(6) D-Ribose 5-phosphate + D-Xylulose 5-phosphate <=> Sedoheptulose 7-phosphate + D-Glyceraldehyde 3-phosphate. Sedoheptulose 7-phosphate + D-Glyceraldehyde 3-phosphate <=> D-Ribose 5-phosphate + D-Xylulose 5-phosphate (R01641, EC 2.2.1.1). Catalysed by transketolase: TKTL1 (105707088), 105718204, TKT (105722857), TKTL2 (105731217).
(7) Sedoheptulose 7-phosphate + D-Glyceraldehyde 3-phosphate <=> D-Erythrose 4-phosphate + D-Fructose 6-phosphate (R08575, EC 2.2.1.2). Catalysed by transaldolase: TALDO1 (105719861).
(8) D-Erythrose 4-phosphate + D-Xylulose 5-phosphate <=> D-Fructose 6-phosphate + D-Glyceraldehyde 3-phosphate. D-Fructose 6-phosphate + D-Glyceraldehyde 3-phosphate <=> D-Erythrose 4-phosphate + D-Xylulose 5-phosphate (R01067, EC 2.2.1.1). Catalysed by transketolase: TKTL1, 105718204, TKT, TKTL2.
(9) D-Fructose 6-phosphate <=> alpha-D-Glucose 6-phosphate. alpha-D-Glucose 6-phosphate <=> D-Fructose 6-phosphate (R13199, EC 5.3.1.9). Catalysed by glucose-6-phosphate isomerase: GPI (105707516).
(10) alpha-D-Glucose 6-phosphate <=> beta-D-Glucose 6-phosphate (R02739, EC 5.3.1.9). Catalysed by glucose-6-phosphate isomerase: GPI.

[Reaction sequence 2]
(1) alpha-D-Glucose => alpha-D-Glucose 6-phosphate. ATP + alpha-D-Glucose <=> ADP + alpha-D-Glucose 6-phosphate (R01786, EC 2.7.1.1, 2.7.1.2). Catalysed by hexokinase: HK3 (105707132), HK1 (105716673), HKDC1 (105716693), HK2 (105717137); glucokinase: GCK (105708075). Alternatively: alpha-D-Glucose + ADP <=> alpha-D-Glucose 6-phosphate + AMP (R09085, EC 2.7.1.147). Catalysed by ADP-dependent glucokinase: ADPGK (105716559).
(2) alpha-D-Glucose 6-phosphate <=> D-Fructose 6-phosphate. Reaction R13199 (GPI), as in step 9 of reaction sequence 1.
(3) D-Fructose 6-phosphate => D-Fructose 1,6-bisphosphate. ATP + D-Fructose 6-phosphate <=> ADP + D-Fructose 1,6-bisphosphate (R00756, EC 2.7.1.11). Catalysed by 6-phosphofructokinase 1: 105709464, PFKL (105711768), PFKM (105721881), PFKP (105727206).
(4) D-Fructose 1,6-bisphosphate <=> Glycerone phosphate + D-Glyceraldehyde 3-phosphate (R01068, EC 4.1.2.13). Catalysed by fructose-bisphosphate aldolase, class I: ALDOC (105715124), ALDOA (105725495), ALDOB (105727327).
(5) Glycerone phosphate <=> D-Glyceraldehyde 3-phosphate. D-Glyceraldehyde 3-phosphate <=> Glycerone phosphate (R01015, EC 5.3.1.1). Catalysed by triosephosphate isomerase (TIM): 105720327, TPI1 (105731180).
(6) D-Glyceraldehyde 3-phosphate <=> 3-Phospho-D-glyceroyl phosphate. D-Glyceraldehyde 3-phosphate + Orthophosphate + NAD+ <=> 3-Phospho-D-glyceroyl phosphate + NADH + H+ (R01061, EC 1.2.1.12). Catalysed by glyceraldehyde 3-phosphate dehydrogenase (phosphorylating): 105710113, 105712678, 105719565, 105721817, 105723394, 105725496, 105731129, GAPDH (105731176), 105734037, 110568161, 110569391, 135268673, 135271906, 135272723, 135273657, 135275694.
(7) 3-Phospho-D-glyceroyl phosphate <=> 3-Phospho-D-glycerate. ATP + 3-Phospho-D-glycerate <=> ADP + 3-Phospho-D-glyceroyl phosphate (R01512, EC 2.7.2.3). Catalysed by phosphoglycerate kinase: PGK2 (105709575), 105718833, PGK1 (105719608), 110568802.
(8) 3-Phospho-D-glycerate <=> 2-Phospho-D-glycerate. 2-Phospho-D-glycerate <=> 3-Phospho-D-glycerate (R01518, EC 5.4.2.11). Catalysed by 2,3-bisphosphoglycerate-dependent phosphoglycerate mutase: PGAM2 (105708070), PGAM1 (105708153), 105709249, 105730475, 110567339, PGAM4 (110569373), 135268296, 135269399, 135274854.
(9) 2-Phospho-D-glycerate <=> Phosphoenolpyruvate. 2-Phospho-D-glycerate <=> Phosphoenolpyruvate + H2O (R00658, EC 4.2.1.11). Catalysed by enolase 1/2/3: ENO3 (105722831), ENO2 (105731166), ENO1 (105731743); enolase 4: ENO4 (105714145).
(10) Phosphoenolpyruvate => Pyruvate. ATP + Pyruvate <=> ADP + Phosphoenolpyruvate (R00200, EC 2.7.1.40). Catalysed by pyruvate kinase: PKM (105716569), 105719698, 135270657, 135275220; pyruvate kinase isozymes R/L: PKLR (105715486).

[Reaction sequence 3]
(1) 2-Oxoglutarate + Enzyme N6-(lipoyl)lysine => [Dihydrolipoyllysine-residue succinyltransferase] S-succinyldihydrolipoyllysine. 2-Oxoglutarate + Thiamin diphosphate <=> 3-Carboxy-1-hydroxypropyl-ThPP + CO2 (R00621, EC 1.2.4.2). Catalysed by 2-oxoglutarate dehydrogenase E1 component: OGDH (105721309), OGDHL (105734601). Then: 3-Carboxy-1-hydroxypropyl-ThPP + Enzyme N6-(lipoyl)lysine <=> [Dihydrolipoyllysine-residue succinyltransferase] S-succinyldihydrolipoyllysine + Thiamin diphosphate (R03316, EC 1.2.4.2). Catalysed by 2-oxoglutarate dehydrogenase E1 component: OGDH, OGDHL. Alternatively: 2-Oxoglutarate + Enzyme N6-(lipoyl)lysine <=> [Dihydrolipoyllysine-residue succinyltransferase] S-succinyldihydrolipoyllysine + CO2 (R01700, EC 1.2.4.2). Catalysed by 2-oxoglutarate dehydrogenase E1 component: OGDH, OGDHL.
(2) [Dihydrolipoyllysine-residue succinyltransferase] S-succinyldihydrolipoyllysine => Succinyl-CoA + Enzyme N6-(dihydrolipoyl)lysine. Succinyl-CoA + Enzyme N6-(dihydrolipoyl)lysine <=> CoA + [Dihydrolipoyllysine-residue succinyltransferase] S-succinyldihydrolipoyllysine (R02570, EC 2.3.1.61). Catalysed by 2-oxoglutarate dehydrogenase E2 component (dihydrolipoamide succinyltransferase): DLST (105707280).
(3) Enzyme N6-(dihydrolipoyl)lysine => Enzyme N6-(lipoyl)lysine. Enzyme N6-(dihydrolipoyl)lysine + NAD+ <=> Enzyme N6-(lipoyl)lysine + NADH + H+ (R07618, EC 1.8.1.4). Catalysed by dihydrolipoyl dehydrogenase: DLD (105719716).
(4) Succinyl-CoA <=> Succinate. GTP + Succinate + CoA <=> GDP + Orthophosphate + Succinyl-CoA (R00432, EC 6.2.1.4). Catalysed by succinyl-CoA synthetase beta subunit: SUCLA2 (105725895), SUCLG2 (105731874). Alternatively: ITP + Succinate + CoA <=> IDP + Orthophosphate + Succinyl-CoA (R00727, EC 6.2.1.4). Catalysed by succinyl-CoA synthetase beta subunit: SUCLA2, SUCLG2.
(5) Succinate <=> Fumarate. Quinone + Succinate <=> Hydroquinone + Fumarate (R02164, EC 1.3.5.1). Catalysed by succinate dehydrogenase (ubiquinone) flavoprotein subunit: SDHA (105707686); succinate dehydrogenase (ubiquinone) iron-sulfur subunit: SDHB (105708497); succinate dehydrogenase (ubiquinone) cytochrome b560 subunit: SDHC (105715311); succinate dehydrogenase (ubiquinone) membrane anchor subunit: SDHD (105729614).
(6) Fumarate <=> (S)-Malate. (S)-Malate <=> Fumarate + H2O (R01082, EC 4.2.1.2). Catalysed by fumarate hydratase, class II: FH (105711116).
(7) (S)-Malate <=> Oxaloacetate. (S)-Malate + NAD+ <=> Oxaloacetate + NADH + H+ (R00342, EC 1.1.1.37). Catalysed by malate dehydrogenase: MDH1 (105734354).

[Reaction sequence 4]
(1) Oxaloacetate + Acetyl-CoA <=> Citrate. Citrate + CoA <=> Acetyl-CoA + H2O + Oxaloacetate (R00351, EC 2.3.3.1). Catalysed by citrate synthase: CS (105715949).
(2) Citrate => Isocitrate. Citrate <=> cis-Aconitate + H2O (R01325, EC 4.2.1.3). Catalysed by aconitate hydratase: ACO1 (105718784), ACO2 (105733977). Then: Isocitrate <=> cis-Aconitate + H2O (R01900, EC 4.2.1.3). Catalysed by aconitate hydratase: ACO1, ACO2. Alternatively: Citrate <=> Isocitrate (R01324, EC 4.2.1.3). Catalysed by aconitate hydratase: ACO1, ACO2.
(3) Isocitrate => 2-Oxoglutarate. Isocitrate + NADP+ <=> Oxalosuccinate + NADPH + H+ (R01899, EC 1.1.1.42). Catalysed by isocitrate dehydrogenase: IDH1 (105712871), IDH2 (105724954). Then: Oxalosuccinate <=> 2-Oxoglutarate + CO2 (R00268, EC 1.1.1.42). Catalysed by isocitrate dehydrogenase: IDH1, IDH2. Alternatively: Isocitrate + NADP+ <=> 2-Oxoglutarate + CO2 + NADPH + H+ (R00267, EC 1.1.1.42). Catalysed by isocitrate dehydrogenase: IDH1, IDH2. Alternatively: Isocitrate + NAD+ <=> 2-Oxoglutarate + CO2 + NADH + H+ (R00709, EC 1.1.1.41). Catalysed by isocitrate dehydrogenase (NAD+): IDH3G (105707099), 105716519, 105716606, IDH3B (105719306), IDH3A (105720929).

[Reaction sequence 5]
(1) Glycine + Lipoylprotein <=> [Protein]-S8-aminomethyldihydrolipoyllysine + CO2 (R03425, EC 1.4.4.2). Catalysed by glycine cleavage system P protein (glycine dehydrogenase): GLDC (105716636).
(2) [Protein]-S8-aminomethyldihydrolipoyllysine + Tetrahydrofolate <=> Dihydrolipoylprotein + 5,10-Methylenetetrahydrofolate + Ammonia (R04125, EC 2.1.2.10). Catalysed by glycine cleavage system T protein (aminomethyltransferase): AMT (105727694).
(3) Dihydrolipoylprotein => Lipoylprotein. Dihydrolipoylprotein + NAD+ <=> Lipoylprotein + NADH + H+ (R03815, EC 1.8.1.4). Catalysed by dihydrolipoyl dehydrogenase: DLD.
(4) From the substrate of step 2: Glycine + Tetrahydrofolate => Ammonia + 5,10-Methylenetetrahydrofolate. Glycine + Tetrahydrofolate + NAD+ <=> 5,10-Methylenetetrahydrofolate + Ammonia + CO2 + NADH + H+ (R01221, EC 1.4.1.27). Catalysed by glycine cleavage system P protein (glycine dehydrogenase): GLDC; dihydrolipoyl dehydrogenase: DLD; glycine cleavage system T protein (aminomethyltransferase): AMT; glycine cleavage system H protein: GCSH (105726503).

[Reaction sequence 6]
(1) 3-Phospho-D-glycerate => 3-Phosphonooxypyruvate. 3-Phospho-D-glycerate + NAD+ <=> 3-Phosphonooxypyruvate + NADH + H+ (R01513, EC 1.1.1.95). Catalysed by D-3-phosphoglycerate dehydrogenase / 2-oxoglutarate reductase: PHGDH (105721704), 135275685.
(2) 3-Phosphonooxypyruvate => O-Phospho-L-serine. O-Phospho-L-serine + 2-Oxoglutarate <=> 3-Phosphonooxypyruvate + L-Glutamate (R04173, EC 2.6.1.52). Catalysed by phosphoserine aminotransferase: PSAT1 (105725253).
(3) O-Phospho-L-serine => L-Serine. O-Phospho-L-serine + H2O <=> L-Serine + Orthophosphate (R00582, EC 3.1.3.3). Catalysed by phosphoserine phosphatase: PSPH (105714952).

[Reaction sequence 7]
(1) Propanoyl-CoA => (S)-Methylmalonyl-CoA. ATP + Propanoyl-CoA + HCO3- <=> ADP + Orthophosphate + (S)-Methylmalonyl-CoA (R01859, EC 6.4.1.3). Catalysed by propionyl-CoA carboxylase alpha subunit: PCCA (105709092); propionyl-CoA carboxylase beta subunit: PCCB (105716496).
(2) (S)-Methylmalonyl-CoA => (R)-Methylmalonyl-CoA. (R)-Methylmalonyl-CoA <=> (S)-Methylmalonyl-CoA (R02765, EC 5.1.99.1). Catalysed by methylmalonyl-CoA/ethylmalonyl-CoA epimerase: MCEE (105733308).
(3) (R)-Methylmalonyl-CoA <=> Succinyl-CoA (R00833, EC 5.4.99.2). Catalysed by methylmalonyl-CoA mutase: MMUT (105709621).

[Reaction sequence 8 (genes listed for only part of it)]
(1) CO2 + D-Ribulose 1,5-bisphosphate => 3-Phospho-D-glycerate. Reaction R00024. No gene is listed for this step.
(2) 3-Phospho-D-glycerate <=> 3-Phospho-D-glyceroyl phosphate. Reaction R01512 (PGK2, 105718833, PGK1, 110568802), as in step 7 of reaction sequence 2.
(3) 3-Phospho-D-glyceroyl phosphate <=> D-Glyceraldehyde 3-phosphate. Reaction R01061 (105710113, 105712678, 105719565, 105721817, 105723394, 105725496, 105731129, GAPDH, 105734037, 110568161, 110569391, 135268673, 135271906, 135272723, 135273657, 135275694), as in step 6 of reaction sequence 2.
(4) D-Glyceraldehyde 3-phosphate <=> Glycerone phosphate. Reaction R01015 (105720327, TPI1), as in step 5 of reaction sequence 2.
(5) D-Glyceraldehyde 3-phosphate + Glycerone phosphate <=> D-Fructose 1,6-bisphosphate. Reaction R01068 (ALDOC, ALDOA, ALDOB), as in step 4 of reaction sequence 2.
(6) D-Fructose 1,6-bisphosphate => D-Fructose 6-phosphate. D-Fructose 1,6-bisphosphate + H2O <=> D-Fructose 6-phosphate + Orthophosphate (R00762, EC 3.1.3.11). Catalysed by fructose-1,6-bisphosphatase I: 105709935, FBP1 (105723770), FBP2 (105723771), 135272002, 135273122, 135273595.
(7) D-Fructose 6-phosphate + D-Glyceraldehyde 3-phosphate <=> D-Erythrose 4-phosphate + D-Xylulose 5-phosphate. Reaction R01067 (TKTL1, 105718204, TKT, TKTL2), as in step 8 of reaction sequence 1.
(8) D-Erythrose 4-phosphate + Glycerone phosphate => Sedoheptulose 1,7-bisphosphate. Sedoheptulose 1,7-bisphosphate <=> Glycerone phosphate + D-Erythrose 4-phosphate (R01829, EC 4.1.2.13). Catalysed by fructose-bisphosphate aldolase, class I: ALDOC, ALDOA, ALDOB.
(9) From the product of step 7: D-Erythrose 4-phosphate + D-Fructose 6-phosphate <=> Sedoheptulose 7-phosphate + D-Glyceraldehyde 3-phosphate. Reaction R08575 (TALDO1), as in step 7 of reaction sequence 1.
(10) From the product of step 8: Sedoheptulose 1,7-bisphosphate => Sedoheptulose 7-phosphate. Reaction R01845. No gene is listed for this step.
(11) Sedoheptulose 7-phosphate + D-Glyceraldehyde 3-phosphate <=> D-Ribose 5-phosphate + D-Xylulose 5-phosphate. Reaction R01641 (TKTL1, 105718204, TKT, TKTL2), as in step 6 of reaction sequence 1.
(12) D-Ribose 5-phosphate <=> D-Ribulose 5-phosphate. Reaction R01056 (RPIA), as in step 5 of reaction sequence 1.
(13) From the product of step 11: D-Xylulose 5-phosphate <=> D-Ribulose 5-phosphate. Reaction R01529 (RPE), as in step 4 of reaction sequence 1.
(14) D-Ribulose 5-phosphate => D-Ribulose 1,5-bisphosphate. Reaction R01523. No gene is listed for this step.

[Reaction sequence 9 (genes listed for only part of it)]
(1) D-Ribulose 1,5-bisphosphate => 2-Phosphoglycolate + 3-Phospho-D-glycerate. Reaction R03140. No gene is listed for this step.
(2) 2-Phosphoglycolate => Glycolate. 2-Phosphoglycolate + H2O <=> Glycolate + Orthophosphate (R01334, EC 3.1.3.18). Catalysed by phosphoglycolate phosphatase: PGP (105709680).
(3) Glycolate + Oxygen <=> Glyoxylate + Hydrogen peroxide (R00475, EC 1.1.3.15). Catalysed by (S)-2-hydroxy-acid oxidase: HAO1 (105719367), HAO2 (105721708).
(4) Hydrogen peroxide => Oxygen. 2 Hydrogen peroxide <=> Oxygen + 2 H2O (R00009, EC 1.11.1.6). Catalysed by catalase: CAT (105717268).
(5) From the product of step 3: Glyoxylate + L-Glutamate => 2-Oxoglutarate + Glycine. Glycine + 2-Oxoglutarate <=> Glyoxylate + L-Glutamate (R00372, EC 2.6.1.44). Catalysed by alanine-glyoxylate transaminase / (R)-3-amino-2-methylpropionate-pyruvate transaminase: AGXT2 (105722477); alanine-glyoxylate transaminase / serine-glyoxylate transaminase / serine-pyruvate transaminase: AGXT (105725851).
* Alternative to step 5: Glyoxylate => Glycine. L-Alanine + Glyoxylate <=> Pyruvate + Glycine (R00369, EC 2.6.1.44). Catalysed by alanine-glyoxylate transaminase / (R)-3-amino-2-methylpropionate-pyruvate transaminase: AGXT2; alanine-glyoxylate transaminase / serine-glyoxylate transaminase / serine-pyruvate transaminase: AGXT.
(6) Glycine => L-Serine. 5,10-Methylenetetrahydrofolate + Glycine + H2O <=> Tetrahydrofolate + L-Serine (R00945, EC 2.1.2.1). Catalysed by glycine hydroxymethyltransferase: SHMT1 (105707728), SHMT2 (105729080).
(7) L-Serine + Glyoxylate <=> Hydroxypyruvate + Glycine (R00588, EC 2.6.1.45). Catalysed by alanine-glyoxylate transaminase / serine-glyoxylate transaminase / serine-pyruvate transaminase: AGXT.
(8) Hydroxypyruvate => D-Glycerate. Reaction R01388 or R01392. No gene is listed for this step.
(9) D-Glycerate => 3-Phospho-D-glycerate. Reaction R01514. No gene is listed for this step.
(10) From the product of step 7: Glycine => Ammonia. Reaction R01221 (GLDC, DLD, AMT, GCSH), as in step 4 of reaction sequence 5.

[Reaction sequence 10 (genes listed for only part of it)]
(1) Propanoyl-CoA => Propenoyl-CoA. Electron-transferring flavoprotein + Propanoyl-CoA <=> Reduced electron-transferring flavoprotein + Propenoyl-CoA (R04432, EC 1.3.8.1). Catalysed by butyryl-CoA dehydrogenase: ACADS (105728538). Alternatively: Propanoyl-CoA + Oxygen <=> Propenoyl-CoA + Hydrogen peroxide (R12356, EC 1.3.3.6). Catalysed by acyl-CoA oxidase: ACOX1 (105718106), ACOX3 (105731651).
(2) Propenoyl-CoA => 3-Hydroxypropionyl-CoA. 3-Hydroxypropionyl-CoA <=> Propenoyl-CoA + H2O (R03045, EC 4.2.1.17). Catalysed by enoyl-CoA hydratase: ECHS1 (105732193).
(3) 3-Hydroxypropionyl-CoA => 3-Hydroxypropanoate. 3-Hydroxypropanoate + CoA <=> 3-Hydroxypropionyl-CoA + H2O (R03158, EC 3.1.2.4). Catalysed by 3-hydroxyisobutyryl-CoA hydrolase: HIBCH (105725135).
(4) 3-Hydroxypropanoate => 3-Oxopropanoate. Reaction R01608. No gene is listed for this step.
(5) 3-Oxopropanoate => Acetyl-CoA. 3-Oxopropanoate + CoA + NAD+ <=> Acetyl-CoA + CO2 + NADH + H+ (R00705, EC 1.2.1.18, 1.2.1.27). Catalysed by malonate-semialdehyde dehydrogenase (acetylating) / methylmalonate-semialdehyde dehydrogenase: ALDH6A1 (105707293). Alternatively: 3-Oxopropanoate + CoA + NADP+ <=> Acetyl-CoA + CO2 + NADPH + H+ (R00706, EC 1.2.1.18). Catalysed by malonate-semialdehyde dehydrogenase (acetylating) / methylmalonate-semialdehyde dehydrogenase: ALDH6A1.

[Reaction sequence 11 (genes listed for only part of it)]
(1) Phosphoenolpyruvate => Oxaloacetate. Reaction R00345. No gene is listed for this step.
(2) Oxaloacetate <=> L-Aspartate. L-Aspartate + 2-Oxoglutarate <=> Oxaloacetate + L-Glutamate (R00355, EC 2.6.1.1). Catalysed by aspartate aminotransferase, cytoplasmic: GOT1 (105708207), GOT1L1 (105733498); aspartate aminotransferase, mitochondrial: GOT2 (105713997), 135274908.
(3) L-Aspartate <=> Oxaloacetate. Reaction R00355 (GOT1, GOT1L1, GOT2, 135274908), as in step 2 of reaction sequence 11.
(4) Oxaloacetate <=> (S)-Malate. Reaction R00342 (MDH1), as in step 7 of reaction sequence 3.
(5) (S)-Malate <=> Pyruvate. (S)-Malate + NAD+ <=> Pyruvate + CO2 + NADH + H+ (R00214, EC 1.1.1.38). Catalysed by malate dehydrogenase (oxaloacetate-decarboxylating): ME2 (105725298).
(6) Pyruvate <=> L-Alanine. L-Alanine + 2-Oxoglutarate <=> Pyruvate + L-Glutamate (R00258, EC 2.6.1.2). Catalysed by alanine transaminase: GPT (105731535), GPT2 (105731665).
(7) L-Alanine <=> Pyruvate. Reaction R00258 (GPT, GPT2), as in step 6 of reaction sequence 11.
(8) Pyruvate => Phosphoenolpyruvate. Reaction R00206. No gene is listed for this step.

[Further reactions]
* Crotonoyl-CoA <=> (S)-3-Hydroxybutanoyl-CoA. (S)-3-Hydroxybutanoyl-CoA <=> Crotonoyl-CoA + H2O (R03026, EC 4.2.1.17). Catalysed by enoyl-CoA hydratase: ECHS1.
* Acetoacetyl-CoA <=> Acetyl-CoA. 2 Acetyl-CoA <=> CoA + Acetoacetyl-CoA (R00238, EC 2.3.1.9). Catalysed by acetyl-CoA C-acetyltransferase: ACAT2 (105716566), ACAT1 (105732493).
* (2S)-Ethylmalonyl-CoA <=> (2R)-Ethylmalonyl-CoA (R09979, EC 5.1.99.1). Catalysed by methylmalonyl-CoA/ethylmalonyl-CoA epimerase: MCEE.
* Pyruvate => Oxaloacetate. ATP + Pyruvate + HCO3- <=> ADP + Orthophosphate + Oxaloacetate (R00344, EC 6.4.1.1). Catalysed by pyruvate carboxylase: PC (105706495).
* D-Glycerate => 2-Phospho-D-glycerate. D-Glycerate + ATP <=> 2-Phospho-D-glycerate + ADP (R08572, EC 2.7.1.165). Catalysed by glycerate 2-kinase: GLYCTK (105722890).
* Acetate => Acetyl-CoA. ATP + Acetate + CoA <=> AMP + Diphosphate + Acetyl-CoA (R00235, EC 6.2.1.1). Catalysed by acetyl-CoA synthetase: ACSS2 (105719199), ACSS1 (105728311).
* Glycerone => Glycerone phosphate. ATP + Glycerone <=> ADP + Glycerone phosphate (R01011, EC 2.7.1.29). Catalysed by triose/dihydroxyacetone kinase / FAD-AMP lyase (cyclizing): TKFC (105718612).
* (S)-Malate <=> Pyruvate + CO2. (S)-Malate + NADP+ <=> Pyruvate + CO2 + NADPH + H+ (R00216, EC 1.1.1.40). Catalysed by malate dehydrogenase (oxaloacetate-decarboxylating)(NADP+): ME1 (105728447), ME3 (105728936).
* D-Ribose 5-phosphate <=> 5-Phospho-alpha-D-ribose 1-diphosphate. ATP + D-Ribose 5-phosphate <=> AMP + 5-Phospho-alpha-D-ribose 1-diphosphate (R01049, EC 2.7.6.1). Catalysed by ribose-phosphate pyrophosphokinase: PRPS2 (105705333), PRPS1L1 (105716138), PRPS1 (105716859), 105728779, 105729045.
* Pyruvate => Acetyl-CoA. Pyruvate + CoA + NAD+ <=> Acetyl-CoA + CO2 + NADH + H+ (R00209, EC 1.2.1.104). Catalysed by pyruvate dehydrogenase E1 component subunit alpha: PDHA1 (105704715), PDHA2 (105706999); pyruvate dehydrogenase E1 component subunit beta: PDHB (105724314); dihydrolipoyl dehydrogenase: DLD; pyruvate dehydrogenase E2 component (dihydrolipoyllysine-residue acetyltransferase): DLAT (105729615), 110568445.
* Butanoyl-CoA => Crotonoyl-CoA. Butanoyl-CoA + FAD <=> FADH2 + Crotonoyl-CoA (R01175, EC 1.3.3.6, 1.3.8.1). Catalysed by acyl-CoA oxidase: ACOX1, ACOX3; butyryl-CoA dehydrogenase: ACADS.
* 2-Oxoglutarate => Succinyl-CoA. 2-Oxoglutarate + CoA + NAD+ <=> Succinyl-CoA + CO2 + NADH + H+ (R08549, EC 1.2.1.105). Catalysed by 2-oxoglutarate dehydrogenase E1 component: OGDH, OGDHL; dihydrolipoyl dehydrogenase: DLD; 2-oxoglutarate dehydrogenase E2 component (dihydrolipoamide succinyltransferase): DLST.
* alpha-D-Glucose 6-phosphate <=> beta-D-Fructose 6-phosphate (R02740, EC 5.3.1.9). Catalysed by glucose-6-phosphate isomerase: GPI.
* L-Serine => Ammonia + Pyruvate. L-Serine <=> Pyruvate + Ammonia (R00220, EC 4.3.1.17, 4.3.1.19). Catalysed by L-serine/L-threonine ammonia-lyase: SDSL (105728580), SDS (105728583).
* Ammonia => Carbamoyl phosphate. 2 ATP + Ammonia + CO2 + H2O <=> 2 ADP + Orthophosphate + Carbamoyl phosphate (R00149, EC 6.3.4.16). Catalysed by carbamoyl-phosphate synthase (ammonia): CPS1 (105712873).
* D-Gluconic acid => 6-Phospho-D-gluconate. ATP + D-Gluconic acid <=> ADP + 6-Phospho-D-gluconate (R01737, EC 2.7.1.12). Catalysed by gluconokinase: IDNK (105730742).
* Formaldehyde => Formate. S-Formylglutathione + H2O <=> Formate + Glutathione (R00527, EC 3.1.2.12). Catalysed by S-formylglutathione hydrolase: ESD (105725933).
* Formaldehyde => Formate. S-(Hydroxymethyl)glutathione + NAD+ <=> S-Formylglutathione + NADH + H+ (R06983, EC 1.1.1.284). Catalysed by S-(hydroxymethyl)glutathione dehydrogenase / alcohol dehydrogenase: ADH5 (105713532).
* D-Glucono-1,5-lactone => D-Gluconic acid. D-Glucono-1,5-lactone + H2O <=> D-Gluconic acid (R01519, EC 3.1.1.17). Catalysed by gluconolactonase: RGN (105734555).

Name of this pathway: Carbon metabolism - Aotus nancymaae (Ma's night monkey)
KEGG pathway anan01200
Class: Pathway map

[Modules complete in this genome]
* Serine biosynthesis, glycerate-3P => serine (M00020)
* Citrate cycle, first carbon oxidation, oxaloacetate => 2-oxoglutarate (M00010)
* Citrate cycle, second carbon oxidation, 2-oxoglutarate => oxaloacetate (M00011)
* Glycolysis, core module involving three-carbon compounds (M00002)
* Pentose phosphate pathway (Pentose phosphate cycle) (M00004)
* PRPP biosynthesis, ribose-5P => PRPP (M00005)
* Pentose phosphate pathway, oxidative phase, glucose-6P => ribulose-5P (M00006)
* Glycolysis (Embden-Meyerhof pathway), glucose => pyruvate (M00001)
* Pentose phosphate pathway, non-oxidative phase, fructose-6P => ribose-5P (M00007)
* Propanoyl-CoA metabolism, propanoyl-CoA => succinyl-CoA (M00741)
* Glycine cleavage system (M00621)
* Pyruvate oxidation, pyruvate => acetyl-CoA (M00307)
